Pathway: Metabolic pathways - Paraurantiacibacter namhicola (part 1 of 7)
KEGG pathway anh01100
Organism: Paraurantiacibacter namhicola (Prokaryotes > Bacteria > Alphaproteobacteria > Paraurantiacibacter)
Projected from a reference pathway through KEGG orthologs, so not all of it need apply to this organism.
Class: Pathway map

[Fatty acid biosynthesis, elongation (module M00083, complete in this genome)]
(1) Acetyl-[acyl-carrier protein] + Malonyl-[acyl-carrier protein] <=> Acetoacetyl-[acp]. Acetyl-[acyl-carrier protein] + Malonyl-[acyl-carrier protein] <=> Acetoacetyl-[acp] + CO2 + Acyl-carrier protein (R04355, EC 2.3.1.179). Catalysed by 3-oxoacyl-[acyl-carrier-protein] synthase II: fabF (A6F65_01938).
(2) Acetoacetyl-[acp] <=> (3R)-3-Hydroxybutanoyl-[acyl-carrier protein]. (3R)-3-Hydroxybutanoyl-[acyl-carrier protein] + NADP+ <=> Acetoacetyl-[acp] + NADPH + H+ (R04533, EC 1.1.1.100). Catalysed by 3-oxoacyl-[acyl-carrier protein] reductase: fabG_1 (A6F65_01483), fabG_2 (A6F65_01507), fabG_4 (A6F65_02134).
(3) (3R)-3-Hydroxybutanoyl-[acyl-carrier protein] <=> But-2-enoyl-[acyl-carrier protein]. (3R)-3-Hydroxybutanoyl-[acyl-carrier protein] <=> But-2-enoyl-[acyl-carrier protein] + H2O (R04428, EC 4.2.1.59). Catalysed by 3-hydroxyacyl-[acyl-carrier-protein] dehydratase: fabZ (A6F65_01962).
(4) But-2-enoyl-[acyl-carrier protein] <=> Butyryl-[acp]. Butyryl-[acp] + NAD+ <=> But-2-enoyl-[acyl-carrier protein] + NADH + H+ (R04429, EC 1.3.1.9). Catalysed by enoyl-[acyl-carrier protein] reductase I: fabI (A6F65_00375); enoyl-[acyl-carrier protein] reductase II: A6F65_00164. Alternatively: Butyryl-[acp] + NADP+ <=> But-2-enoyl-[acyl-carrier protein] + NADPH + H+ (R04430, EC 1.3.1.10). Catalysed by enoyl-[acyl-carrier protein] reductase I: fabI.
(5) Butyryl-[acp] + Malonyl-[acyl-carrier protein] <=> 3-Oxohexanoyl-[acp]. Butyryl-[acp] + Malonyl-[acyl-carrier protein] <=> 3-Oxohexanoyl-[acp] + CO2 + Acyl-carrier protein (R04952, EC 2.3.1.179). Catalysed by 3-oxoacyl-[acyl-carrier-protein] synthase II: fabF.
(6) 3-Oxohexanoyl-[acp] <=> (3R)-3-Hydroxyhexanoyl-[acyl-carrier protein]. (3R)-3-Hydroxyhexanoyl-[acyl-carrier protein] + NADP+ <=> 3-Oxohexanoyl-[acp] + NADPH + H+ (R04953, EC 1.1.1.100). Catalysed by 3-oxoacyl-[acyl-carrier protein] reductase: fabG_1, fabG_2, fabG_4.
(7) (3R)-3-Hydroxyhexanoyl-[acyl-carrier protein] <=> trans-Hex-2-enoyl-[acp]. (3R)-3-Hydroxyhexanoyl-[acyl-carrier protein] <=> trans-Hex-2-enoyl-[acp] + H2O (R04954, EC 4.2.1.59). Catalysed by 3-hydroxyacyl-[acyl-carrier-protein] dehydratase: fabZ.
(8) trans-Hex-2-enoyl-[acp] <=> Hexanoyl-[acp]. Hexanoyl-[acp] + NAD+ <=> trans-Hex-2-enoyl-[acp] + NADH + H+ (R04955, EC 1.3.1.9). Catalysed by enoyl-[acyl-carrier protein] reductase I: fabI; enoyl-[acyl-carrier protein] reductase II: A6F65_00164. Alternatively: Hexanoyl-[acp] + NADP+ <=> trans-Hex-2-enoyl-[acp] + NADPH + H+ (R04956, EC 1.3.1.10). Catalysed by enoyl-[acyl-carrier protein] reductase I: fabI.
(9) Hexanoyl-[acp] + Malonyl-[acyl-carrier protein] <=> 3-Oxooctanoyl-[acp]. Hexanoyl-[acp] + Malonyl-[acyl-carrier protein] <=> 3-Oxooctanoyl-[acp] + CO2 + Acyl-carrier protein (R04957, EC 2.3.1.179). Catalysed by 3-oxoacyl-[acyl-carrier-protein] synthase II: fabF.
(10) 3-Oxooctanoyl-[acp] <=> (3R)-3-Hydroxyoctanoyl-[acyl-carrier protein]. (3R)-3-Hydroxyoctanoyl-[acyl-carrier protein] + NADP+ <=> 3-Oxooctanoyl-[acp] + NADPH + H+ (R04536, EC 1.1.1.100). Catalysed by 3-oxoacyl-[acyl-carrier protein] reductase: fabG_1, fabG_2, fabG_4.
(11) (3R)-3-Hydroxyoctanoyl-[acyl-carrier protein] <=> trans-Oct-2-enoyl-[acp]. (3R)-3-Hydroxyoctanoyl-[acyl-carrier protein] <=> trans-Oct-2-enoyl-[acp] + H2O (R04537, EC 4.2.1.59). Catalysed by 3-hydroxyacyl-[acyl-carrier-protein] dehydratase: fabZ.
(12) trans-Oct-2-enoyl-[acp] <=> Octanoyl-[acp]. Octanoyl-[acp] + NAD+ <=> trans-Oct-2-enoyl-[acp] + NADH + H+ (R04958, EC 1.3.1.9). Catalysed by enoyl-[acyl-carrier protein] reductase I: fabI; enoyl-[acyl-carrier protein] reductase II: A6F65_00164. Alternatively: Octanoyl-[acp] + NADP+ <=> trans-Oct-2-enoyl-[acp] + NADPH + H+ (R04959, EC 1.3.1.10). Catalysed by enoyl-[acyl-carrier protein] reductase I: fabI.
(13) Octanoyl-[acp] + Malonyl-[acyl-carrier protein] <=> 3-Oxodecanoyl-[acp]. Octanoyl-[acp] + Malonyl-[acyl-carrier protein] <=> 3-Oxodecanoyl-[acp] + CO2 + Acyl-carrier protein (R04960, EC 2.3.1.179). Catalysed by 3-oxoacyl-[acyl-carrier-protein] synthase II: fabF.
(14) 3-Oxodecanoyl-[acp] <=> (3R)-3-Hydroxydecanoyl-[acyl-carrier protein]. (3R)-3-Hydroxydecanoyl-[acyl-carrier protein] + NADP+ <=> 3-Oxodecanoyl-[acp] + NADPH (R04534, EC 1.1.1.100). Catalysed by 3-oxoacyl-[acyl-carrier protein] reductase: fabG_1, fabG_2, fabG_4.
(15) (3R)-3-Hydroxydecanoyl-[acyl-carrier protein] <=> trans-Dec-2-enoyl-[acp]. (3R)-3-Hydroxydecanoyl-[acyl-carrier protein] <=> trans-Dec-2-enoyl-[acp] + H2O (R04535, EC 4.2.1.59). Catalysed by 3-hydroxyacyl-[acyl-carrier-protein] dehydratase: fabZ.
(16) trans-Dec-2-enoyl-[acp] <=> Decanoyl-[acp]. Decanoyl-[acp] + NAD+ <=> trans-Dec-2-enoyl-[acp] + NADH + H+ (R04961, EC 1.3.1.9). Catalysed by enoyl-[acyl-carrier protein] reductase I: fabI; enoyl-[acyl-carrier protein] reductase II: A6F65_00164. Alternatively: Decanoyl-[acp] + NADP+ <=> trans-Dec-2-enoyl-[acp] + NADPH + H+ (R04962, EC 1.3.1.10). Catalysed by enoyl-[acyl-carrier protein] reductase I: fabI.
(17) Decanoyl-[acp] + Malonyl-[acyl-carrier protein] <=> 3-Oxododecanoyl-[acp]. Decanoyl-[acp] + Malonyl-[acyl-carrier protein] <=> 3-Oxododecanoyl-[acp] + CO2 + Acyl-carrier protein (R04963, EC 2.3.1.179). Catalysed by 3-oxoacyl-[acyl-carrier-protein] synthase II: fabF.
(18) 3-Oxododecanoyl-[acp] <=> (3R)-3-Hydroxydodecanoyl-[acyl-carrier protein]. (3R)-3-Hydroxydodecanoyl-[acyl-carrier protein] + NADP+ <=> 3-Oxododecanoyl-[acp] + NADPH + H+ (R04964, EC 1.1.1.100). Catalysed by 3-oxoacyl-[acyl-carrier protein] reductase: fabG_1, fabG_2, fabG_4.
(19) (3R)-3-Hydroxydodecanoyl-[acyl-carrier protein] <=> trans-Dodec-2-enoyl-[acp]. (3R)-3-Hydroxydodecanoyl-[acyl-carrier protein] <=> trans-Dodec-2-enoyl-[acp] + H2O (R04965, EC 4.2.1.59). Catalysed by 3-hydroxyacyl-[acyl-carrier-protein] dehydratase: fabZ.
(20) trans-Dodec-2-enoyl-[acp] <=> Dodecanoyl-[acyl-carrier protein]. Dodecanoyl-[acyl-carrier protein] + NAD+ <=> trans-Dodec-2-enoyl-[acp] + NADH + H+ (R04724, EC 1.3.1.9). Catalysed by enoyl-[acyl-carrier protein] reductase I: fabI; enoyl-[acyl-carrier protein] reductase II: A6F65_00164. Alternatively: Dodecanoyl-[acyl-carrier protein] + NADP+ <=> trans-Dodec-2-enoyl-[acp] + NADPH + H+ (R04725, EC 1.3.1.10). Catalysed by enoyl-[acyl-carrier protein] reductase I: fabI.
(21) Dodecanoyl-[acyl-carrier protein] + Malonyl-[acyl-carrier protein] <=> 3-Oxotetradecanoyl-[acp]. Dodecanoyl-[acyl-carrier protein] + Malonyl-[acyl-carrier protein] <=> 3-Oxotetradecanoyl-[acp] + CO2 + Acyl-carrier protein (R04726, EC 2.3.1.179). Catalysed by 3-oxoacyl-[acyl-carrier-protein] synthase II: fabF.
(22) 3-Oxotetradecanoyl-[acp] <=> (3R)-3-Hydroxytetradecanoyl-[acyl-carrier protein]. (3R)-3-Hydroxytetradecanoyl-[acyl-carrier protein] + NADP+ <=> 3-Oxotetradecanoyl-[acp] + NADPH + H+ (R04566, EC 1.1.1.100). Catalysed by 3-oxoacyl-[acyl-carrier protein] reductase: fabG_1, fabG_2, fabG_4.
(23) (3R)-3-Hydroxytetradecanoyl-[acyl-carrier protein] <=> trans-Tetradec-2-enoyl-[acp]. (3R)-3-Hydroxytetradecanoyl-[acyl-carrier protein] <=> trans-Tetradec-2-enoyl-[acp] + H2O (R04568, EC 4.2.1.59). Catalysed by 3-hydroxyacyl-[acyl-carrier-protein] dehydratase: fabZ.
(24) trans-Tetradec-2-enoyl-[acp] <=> Tetradecanoyl-[acp]. Tetradecanoyl-[acp] + NAD+ <=> trans-Tetradec-2-enoyl-[acp] + NADH + H+ (R04966, EC 1.3.1.9). Catalysed by enoyl-[acyl-carrier protein] reductase I: fabI; enoyl-[acyl-carrier protein] reductase II: A6F65_00164. Alternatively: Tetradecanoyl-[acp] + NADP+ <=> trans-Tetradec-2-enoyl-[acp] + NADPH + H+ (R04967, EC 1.3.1.10). Catalysed by enoyl-[acyl-carrier protein] reductase I: fabI.
(25) Tetradecanoyl-[acp] + Malonyl-[acyl-carrier protein] <=> 3-Oxohexadecanoyl-[acp]. Tetradecanoyl-[acp] + Malonyl-[acyl-carrier protein] <=> 3-Oxohexadecanoyl-[acp] + CO2 + Acyl-carrier protein (R04968, EC 2.3.1.179). Catalysed by 3-oxoacyl-[acyl-carrier-protein] synthase II: fabF.
(26) 3-Oxohexadecanoyl-[acp] <=> (3R)-3-Hydroxypalmitoyl-[acyl-carrier protein]. (3R)-3-Hydroxypalmitoyl-[acyl-carrier protein] + NADP+ <=> 3-Oxohexadecanoyl-[acp] + NADPH + H+ (R04543, EC 1.1.1.100). Catalysed by 3-oxoacyl-[acyl-carrier protein] reductase: fabG_1, fabG_2, fabG_4.
(27) (3R)-3-Hydroxypalmitoyl-[acyl-carrier protein] <=> trans-Hexadec-2-enoyl-[acp]. (3R)-3-Hydroxypalmitoyl-[acyl-carrier protein] <=> trans-Hexadec-2-enoyl-[acp] + H2O (R04544, EC 4.2.1.59). Catalysed by 3-hydroxyacyl-[acyl-carrier-protein] dehydratase: fabZ.
(28) trans-Hexadec-2-enoyl-[acp] <=> Hexadecanoyl-[acp]. Hexadecanoyl-[acp] + NAD+ <=> trans-Hexadec-2-enoyl-[acp] + NADH + H+ (R04969, EC 1.3.1.9). Catalysed by enoyl-[acyl-carrier protein] reductase I: fabI; enoyl-[acyl-carrier protein] reductase II: A6F65_00164. Alternatively: Hexadecanoyl-[acp] + NADP+ <=> trans-Hexadec-2-enoyl-[acp] + NADPH + H+ (R04970, EC 1.3.1.10). Catalysed by enoyl-[acyl-carrier protein] reductase I: fabI.

[beta-Oxidation (module M00087, complete in this genome)]
(1) Palmitoyl-CoA <=> trans-Hexadec-2-enoyl-CoA. Palmitoyl-CoA + FAD <=> trans-Hexadec-2-enoyl-CoA + FADH2 (R01279, EC 1.3.8.7). Catalysed by acyl-CoA dehydrogenase: acrC_2 (A6F65_02126).
(2) trans-Hexadec-2-enoyl-CoA <=> (S)-3-Hydroxyhexadecanoyl-CoA. (S)-3-Hydroxyhexadecanoyl-CoA <=> trans-Hexadec-2-enoyl-CoA + H2O (R04738, EC 4.2.1.17). Catalysed by enoyl-CoA hydratase: echA8 (A6F65_01038).
(3) (S)-3-Hydroxyhexadecanoyl-CoA <=> 3-Oxopalmitoyl-CoA. (S)-3-Hydroxyhexadecanoyl-CoA + NAD+ <=> 3-Oxopalmitoyl-CoA + NADH + H+ (R04737, EC 1.1.1.35). Catalysed by 3-hydroxyacyl-CoA dehydrogenase: fadN (A6F65_01405).
(4) 3-Oxopalmitoyl-CoA <=> Tetradecanoyl-CoA + Acetyl-CoA. Tetradecanoyl-CoA + Acetyl-CoA <=> CoA + 3-Oxopalmitoyl-CoA (R03991, EC 2.3.1.16). Catalysed by acetyl-CoA acyltransferase: fadA (A6F65_01406).
(5) Tetradecanoyl-CoA <=> trans-Tetradec-2-enoyl-CoA. Tetradecanoyl-CoA + FAD <=> trans-Tetradec-2-enoyl-CoA + FADH2 (R03990, EC 1.3.8.7). Catalysed by acyl-CoA dehydrogenase: acrC_2.
(6) trans-Tetradec-2-enoyl-CoA <=> (S)-3-Hydroxytetradecanoyl-CoA. (S)-3-Hydroxytetradecanoyl-CoA <=> trans-Tetradec-2-enoyl-CoA + H2O (R04740, EC 4.2.1.17). Catalysed by enoyl-CoA hydratase: echA8.
(7) (S)-3-Hydroxytetradecanoyl-CoA <=> 3-Oxotetradecanoyl-CoA. (S)-3-Hydroxytetradecanoyl-CoA + NAD+ <=> 3-Oxotetradecanoyl-CoA + NADH (R04739, EC 1.1.1.35). Catalysed by 3-hydroxyacyl-CoA dehydrogenase: fadN.
(8) 3-Oxotetradecanoyl-CoA <=> Lauroyl-CoA + Acetyl-CoA. Lauroyl-CoA + Acetyl-CoA <=> CoA + 3-Oxotetradecanoyl-CoA (R03858, EC 2.3.1.16). Catalysed by acetyl-CoA acyltransferase: fadA.
(9) Lauroyl-CoA <=> 2-trans-Dodecenoyl-CoA. Lauroyl-CoA + FAD <=> 2-trans-Dodecenoyl-CoA + FADH2 (R03857, EC 1.3.8.7). Catalysed by acyl-CoA dehydrogenase: acrC_2.
(10) 2-trans-Dodecenoyl-CoA <=> (S)-3-Hydroxydodecanoyl-CoA. (S)-3-Hydroxydodecanoyl-CoA <=> 2-trans-Dodecenoyl-CoA + H2O (R04170, EC 4.2.1.17). Catalysed by enoyl-CoA hydratase: echA8.
(11) (S)-3-Hydroxydodecanoyl-CoA <=> 3-Oxododecanoyl-CoA. (S)-3-Hydroxydodecanoyl-CoA + NAD+ <=> 3-Oxododecanoyl-CoA + NADH + H+ (R04741, EC 1.1.1.35). Catalysed by 3-hydroxyacyl-CoA dehydrogenase: fadN.
(12) 3-Oxododecanoyl-CoA <=> Decanoyl-CoA + Acetyl-CoA. Decanoyl-CoA + Acetyl-CoA <=> CoA + 3-Oxododecanoyl-CoA (R04742, EC 2.3.1.16). Catalysed by acetyl-CoA acyltransferase: fadA.
(13) Decanoyl-CoA <=> trans-Dec-2-enoyl-CoA. Decanoyl-CoA + FAD <=> trans-Dec-2-enoyl-CoA + FADH2 (R04754, EC 1.3.8.7). Catalysed by acyl-CoA dehydrogenase: acrC_2.
(14) trans-Dec-2-enoyl-CoA <=> (S)-Hydroxydecanoyl-CoA. (S)-Hydroxydecanoyl-CoA <=> trans-Dec-2-enoyl-CoA + H2O (R04744, EC 4.2.1.17). Catalysed by enoyl-CoA hydratase: echA8.
(15) (S)-Hydroxydecanoyl-CoA <=> 3-Oxodecanoyl-CoA. (S)-Hydroxydecanoyl-CoA + NAD+ <=> 3-Oxodecanoyl-CoA + NADH + H+ (R04743, EC 1.1.1.35). Catalysed by 3-hydroxyacyl-CoA dehydrogenase: fadN.
(16) 3-Oxodecanoyl-CoA <=> Octanoyl-CoA + Acetyl-CoA. Octanoyl-CoA + Acetyl-CoA <=> CoA + 3-Oxodecanoyl-CoA (R03778, EC 2.3.1.16). Catalysed by acetyl-CoA acyltransferase: fadA.
(17) Octanoyl-CoA <=> trans-Oct-2-enoyl-CoA. Octanoyl-CoA + FAD <=> trans-Oct-2-enoyl-CoA + FADH2 (R03777, EC 1.3.8.7). Catalysed by acyl-CoA dehydrogenase: acrC_2.
(18) trans-Oct-2-enoyl-CoA <=> (S)-3-Hydroxyoctanoyl-CoA. (S)-3-Hydroxyoctanoyl-CoA <=> trans-Oct-2-enoyl-CoA + H2O (R04746, EC 4.2.1.17). Catalysed by enoyl-CoA hydratase: echA8.
(19) (S)-3-Hydroxyoctanoyl-CoA <=> 3-Oxooctanoyl-CoA. (S)-3-Hydroxyoctanoyl-CoA + NAD+ <=> 3-Oxooctanoyl-CoA + NADH + H+ (R04745, EC 1.1.1.35). Catalysed by 3-hydroxyacyl-CoA dehydrogenase: fadN.
(20) 3-Oxooctanoyl-CoA <=> Hexanoyl-CoA + Acetyl-CoA. Hexanoyl-CoA + Acetyl-CoA <=> CoA + 3-Oxooctanoyl-CoA (R04747, EC 2.3.1.16). Catalysed by acetyl-CoA acyltransferase: fadA.
(21) Hexanoyl-CoA <=> trans-Hex-2-enoyl-CoA. Hexanoyl-CoA + FAD <=> trans-Hex-2-enoyl-CoA + FADH2 (R04751, EC 1.3.8.7). Catalysed by acyl-CoA dehydrogenase: acrC_2.
(22) trans-Hex-2-enoyl-CoA <=> (S)-Hydroxyhexanoyl-CoA. (S)-Hydroxyhexanoyl-CoA <=> trans-Hex-2-enoyl-CoA + H2O (R04749, EC 4.2.1.17). Catalysed by enoyl-CoA hydratase: echA8.
(23) (S)-Hydroxyhexanoyl-CoA <=> 3-Oxohexanoyl-CoA. (S)-Hydroxyhexanoyl-CoA + NAD+ <=> 3-Oxohexanoyl-CoA + NADH + H+ (R04748, EC 1.1.1.35). Catalysed by 3-hydroxyacyl-CoA dehydrogenase: fadN.
(24) 3-Oxohexanoyl-CoA <=> Butanoyl-CoA + Acetyl-CoA. Acetyl-CoA + Butanoyl-CoA <=> CoA + 3-Oxohexanoyl-CoA (R01177, EC 2.3.1.16, 2.3.1.9). Catalysed by acetyl-CoA C-acetyltransferase: thlA (A6F65_01816); acetyl-CoA acyltransferase: fadA.
(25) Butanoyl-CoA <=> Crotonoyl-CoA. Butanoyl-CoA + FAD <=> FADH2 + Crotonoyl-CoA (R01175, EC 1.3.8.7). Catalysed by acyl-CoA dehydrogenase: acrC_2.
(26) Crotonoyl-CoA <=> (S)-3-Hydroxybutanoyl-CoA. (S)-3-Hydroxybutanoyl-CoA <=> Crotonoyl-CoA + H2O (R03026, EC 4.2.1.17). Catalysed by enoyl-CoA hydratase: echA8.
(27) (S)-3-Hydroxybutanoyl-CoA <=> Acetoacetyl-CoA. (S)-3-Hydroxybutanoyl-CoA + NAD+ <=> Acetoacetyl-CoA + NADH + H+ (R01975, EC 1.1.1.35). Catalysed by 3-hydroxyacyl-CoA dehydrogenase: fadN.
(28) Acetoacetyl-CoA <=> Acetyl-CoA. 2 Acetyl-CoA <=> CoA + Acetoacetyl-CoA (R00238, EC 2.3.1.16, 2.3.1.9). Catalysed by acetyl-CoA C-acetyltransferase: thlA; acetyl-CoA acyltransferase: fadA.

[Citrate cycle (TCA cycle, Krebs cycle) (module M00009, complete in this genome)]
(1) Acetyl-CoA + Oxaloacetate <=> Citrate. Citrate + CoA <=> Acetyl-CoA + H2O + Oxaloacetate (R00351, EC 2.3.3.1). Catalysed by citrate synthase: gltA_2 (A6F65_01782).
(2) Citrate <=> Isocitrate. Citrate <=> cis-Aconitate + H2O (R01325, EC 4.2.1.3). Catalysed by aconitate hydratase: acnA (A6F65_02536). Then: Isocitrate <=> cis-Aconitate + H2O (R01900, EC 4.2.1.3). Catalysed by aconitate hydratase: acnA. Alternatively: Citrate <=> Isocitrate (R01324, EC 4.2.1.3). Catalysed by aconitate hydratase: acnA.
(3) Isocitrate <=> 2-Oxoglutarate. Isocitrate + NADP+ <=> Oxalosuccinate + NADPH + H+ (R01899, EC 1.1.1.42). Catalysed by isocitrate dehydrogenase: icd (A6F65_01399). Then: Oxalosuccinate <=> 2-Oxoglutarate + CO2 (R00268, EC 1.1.1.42). Catalysed by isocitrate dehydrogenase: icd. Alternatively: Isocitrate + NADP+ <=> 2-Oxoglutarate + CO2 + NADPH + H+ (R00267, EC 1.1.1.42). Catalysed by isocitrate dehydrogenase: icd.
(4) 2-Oxoglutarate + Enzyme N6-(lipoyl)lysine => [Dihydrolipoyllysine-residue succinyltransferase] S-succinyldihydrolipoyllysine. 2-Oxoglutarate + Thiamin diphosphate <=> 3-Carboxy-1-hydroxypropyl-ThPP + CO2 (R00621, EC 1.2.4.2). Catalysed by 2-oxoglutarate dehydrogenase E1 component: sucA (A6F65_01346). Then: 3-Carboxy-1-hydroxypropyl-ThPP + Enzyme N6-(lipoyl)lysine <=> [Dihydrolipoyllysine-residue succinyltransferase] S-succinyldihydrolipoyllysine + Thiamin diphosphate (R03316, EC 1.2.4.2). Catalysed by 2-oxoglutarate dehydrogenase E1 component: sucA. Alternatively: 2-Oxoglutarate + Enzyme N6-(lipoyl)lysine <=> [Dihydrolipoyllysine-residue succinyltransferase] S-succinyldihydrolipoyllysine + CO2 (R01700, EC 1.2.4.2). Catalysed by 2-oxoglutarate dehydrogenase E1 component: sucA.
(5) [Dihydrolipoyllysine-residue succinyltransferase] S-succinyldihydrolipoyllysine => Succinyl-CoA + Enzyme N6-(dihydrolipoyl)lysine. Succinyl-CoA + Enzyme N6-(dihydrolipoyl)lysine <=> CoA + [Dihydrolipoyllysine-residue succinyltransferase] S-succinyldihydrolipoyllysine (R02570, EC 2.3.1.61). Catalysed by 2-oxoglutarate dehydrogenase E2 component (dihydrolipoamide succinyltransferase): sucB (A6F65_01345).
(6) Enzyme N6-(dihydrolipoyl)lysine <=> Enzyme N6-(lipoyl)lysine. Enzyme N6-(dihydrolipoyl)lysine + NAD+ <=> Enzyme N6-(lipoyl)lysine + NADH + H+ (R07618, EC 1.8.1.4). Catalysed by dihydrolipoyl dehydrogenase: lpd3 (A6F65_01343), lpd (A6F65_01676).
* Alternative to steps 4-5: 2-Oxoglutarate <=> Succinyl-CoA. 2 Reduced ferredoxin + Succinyl-CoA + CO2 + 2 H+ <=> 2 Oxidized ferredoxin + 2-Oxoglutarate + CoA (R01197, EC 1.2.7.11, 1.2.7.3). Catalysed by 2-oxoglutarate/2-oxoacid ferredoxin oxidoreductase subunit alpha: korA (A6F65_01524); 2-oxoglutarate/2-oxoacid ferredoxin oxidoreductase subunit beta: korB (A6F65_01525).
(7) Succinyl-CoA <=> Succinate. ATP + Succinate + CoA <=> ADP + Orthophosphate + Succinyl-CoA (R00405, EC 6.2.1.5). Catalysed by succinyl-CoA synthetase alpha subunit: sucD (A6F65_01347); succinyl-CoA synthetase beta subunit: sucC (A6F65_00353).
(8) Succinate <=> Fumarate. Quinone + Succinate <=> Hydroquinone + Fumarate (R02164, EC 1.3.5.1). Catalysed by succinate dehydrogenase flavoprotein subunit: sdhA (A6F65_01510); succinate dehydrogenase iron-sulfur subunit: sdhB (A6F65_01832); succinate dehydrogenase cytochrome b subunit: A6F65_01508; succinate dehydrogenase membrane anchor subunit: A6F65_01509.
(9) Fumarate <=> (S)-Malate. (S)-Malate <=> Fumarate + H2O (R01082, EC 4.2.1.2). Catalysed by fumarate hydratase, class I: fumB (A6F65_00450).
(10) (S)-Malate <=> Oxaloacetate. (S)-Malate + NAD+ <=> Oxaloacetate + NADH + H+ (R00342, EC 1.1.1.37). Catalysed by malate dehydrogenase: mdh (A6F65_01349).

[Valine/isoleucine biosynthesis, pyruvate => valine / 2-oxobutanoate => isoleucine (module M00019, complete in this genome)]
(1) Pyruvate <=> (S)-2-Acetolactate. (S)-2-Acetolactate + CO2 <=> 2 Pyruvate (R00226, EC 2.2.1.6). Catalysed by acetolactate synthase I/II/III large subunit: ilvB (A6F65_01596), ilvG (A6F65_01949); acetolactate synthase I/III small subunit: ilvH (A6F65_01595).
(2) (S)-2-Acetolactate <=> 3-Hydroxy-3-methyl-2-oxobutanoic acid (R05071, EC 1.1.1.86). Catalysed by ketol-acid reductoisomerase: ilvC (A6F65_01593).
(3) 3-Hydroxy-3-methyl-2-oxobutanoic acid => (R)-2,3-Dihydroxy-3-methylbutanoate. (R)-2,3-Dihydroxy-3-methylbutanoate + NADP+ <=> 3-Hydroxy-3-methyl-2-oxobutanoic acid + NADPH + H+ (R04440, EC 1.1.1.86). Catalysed by ketol-acid reductoisomerase: ilvC.
* Alternative to steps 2-3: (S)-2-Acetolactate => (R)-2,3-Dihydroxy-3-methylbutanoate. (R)-2,3-Dihydroxy-3-methylbutanoate + NADP+ <=> (S)-2-Acetolactate + NADPH + H+ (R04439, EC 1.1.1.86). Catalysed by ketol-acid reductoisomerase: ilvC.
(4) (R)-2,3-Dihydroxy-3-methylbutanoate <=> 3-Methyl-2-oxobutanoic acid. (R)-2,3-Dihydroxy-3-methylbutanoate <=> 3-Methyl-2-oxobutanoic acid + H2O (R04441, EC 4.2.1.9). Catalysed by dihydroxy-acid dehydratase: ilvD (A6F65_01854).
(5) 3-Methyl-2-oxobutanoic acid <=> L-Valine. L-Valine + 2-Oxoglutarate <=> 3-Methyl-2-oxobutanoic acid + L-Glutamate (R01214, EC 2.6.1.42). Catalysed by branched-chain amino acid aminotransferase: ilvE (A6F65_01278).
(6) New starting compound: 2-Oxobutanoate <=> (S)-2-Aceto-2-hydroxybutanoate. Pyruvate + 2-Oxobutanoate <=> (S)-2-Aceto-2-hydroxybutanoate + CO2 (R08648, EC 2.2.1.6). Catalysed by acetolactate synthase I/II/III large subunit: ilvB, ilvG; acetolactate synthase I/III small subunit: ilvH.
(7) (S)-2-Aceto-2-hydroxybutanoate <=> (R)-3-Hydroxy-3-methyl-2-oxopentanoate (R05069, EC 1.1.1.86). Catalysed by ketol-acid reductoisomerase: ilvC.
(8) (R)-3-Hydroxy-3-methyl-2-oxopentanoate => (R)-2,3-Dihydroxy-3-methylpentanoate. (R)-2,3-Dihydroxy-3-methylpentanoate + NADP+ <=> (R)-3-Hydroxy-3-methyl-2-oxopentanoate + NADPH + H+ (R05068, EC 1.1.1.86). Catalysed by ketol-acid reductoisomerase: ilvC.
(9) (R)-2,3-Dihydroxy-3-methylpentanoate <=> (S)-3-Methyl-2-oxopentanoic acid. (R)-2,3-Dihydroxy-3-methylpentanoate <=> (S)-3-Methyl-2-oxopentanoic acid + H2O (R05070, EC 4.2.1.9). Catalysed by dihydroxy-acid dehydratase: ilvD.
(10) (S)-3-Methyl-2-oxopentanoic acid <=> L-Isoleucine. L-Isoleucine + 2-Oxoglutarate <=> (S)-3-Methyl-2-oxopentanoic acid + L-Glutamate (R02199, EC 2.6.1.42). Catalysed by branched-chain amino acid aminotransferase: ilvE.

[De novo purine biosynthesis, PRPP + glutamine => IMP (module M00048, complete in this genome)]
(1) 5-Phospho-alpha-D-ribose 1-diphosphate + L-Glutamine <=> 5-Phosphoribosylamine. 5-Phosphoribosylamine + Diphosphate + L-Glutamate <=> L-Glutamine + 5-Phospho-alpha-D-ribose 1-diphosphate + H2O (R01072, EC 2.4.2.14). Catalysed by amidophosphoribosyltransferase: purF (A6F65_01535).
(2) 5-Phosphoribosylamine <=> 5'-Phosphoribosylglycinamide. ATP + 5-Phosphoribosylamine + Glycine <=> ADP + Orthophosphate + 5'-Phosphoribosylglycinamide (R04144, EC 6.3.4.13). Catalysed by phosphoribosylamine---glycine ligase: purD (A6F65_00481).
(3) 5'-Phosphoribosylglycinamide <=> 5'-Phosphoribosyl-N-formylglycinamide. 10-Formyltetrahydrofolate + 5'-Phosphoribosylglycinamide <=> Tetrahydrofolate + 5'-Phosphoribosyl-N-formylglycinamide (R04325, EC 2.1.2.2). Catalysed by phosphoribosylglycinamide formyltransferase 1: purN (A6F65_02096).
(4) 5'-Phosphoribosyl-N-formylglycinamide <=> 2-(Formamido)-N1-(5'-phosphoribosyl)acetamidine. ATP + 5'-Phosphoribosyl-N-formylglycinamide + L-Glutamine + H2O <=> ADP + Orthophosphate + 2-(Formamido)-N1-(5'-phosphoribosyl)acetamidine + L-Glutamate (R04463, EC 6.3.5.3). Catalysed by phosphoribosylformylglycinamidine synthase subunit PurS: A6F65_02084; phosphoribosylformylglycinamidine synthase subunit PurQ / glutaminase: purQ (A6F65_02085); phosphoribosylformylglycinamidine synthase subunit PurL: purL (A6F65_01601).
(5) 2-(Formamido)-N1-(5'-phosphoribosyl)acetamidine <=> Aminoimidazole ribotide. ATP + 2-(Formamido)-N1-(5'-phosphoribosyl)acetamidine <=> ADP + Orthophosphate + Aminoimidazole ribotide (R04208, EC 6.3.3.1). Catalysed by phosphoribosylformylglycinamidine cyclo-ligase: purM (A6F65_02095).
(6) Aminoimidazole ribotide <=> 5-Carboxyamino-1-(5-phospho-D-ribosyl)imidazole. ATP + Aminoimidazole ribotide + HCO3- <=> ADP + Orthophosphate + 5-Carboxyamino-1-(5-phospho-D-ribosyl)imidazole (R07404, EC 6.3.4.18). Catalysed by 5-(carboxyamino)imidazole ribonucleotide synthase: purK (A6F65_00343).
(7) 5-Carboxyamino-1-(5-phospho-D-ribosyl)imidazole <=> 1-(5-Phospho-D-ribosyl)-5-amino-4-imidazolecarboxylate (R07405, EC 5.4.99.18). Catalysed by 5-(carboxyamino)imidazole ribonucleotide mutase: purE (A6F65_00342).
(8) 1-(5-Phospho-D-ribosyl)-5-amino-4-imidazolecarboxylate <=> 1-(5'-Phosphoribosyl)-5-amino-4-(N-succinocarboxamide)-imidazole. ATP + 1-(5-Phospho-D-ribosyl)-5-amino-4-imidazolecarboxylate + L-Aspartate <=> ADP + Orthophosphate + 1-(5'-Phosphoribosyl)-5-amino-4-(N-succinocarboxamide)-imidazole (R04591, EC 6.3.2.6). Catalysed by phosphoribosylaminoimidazole-succinocarboxamide synthase: purC (A6F65_02081).
(9) 1-(5'-Phosphoribosyl)-5-amino-4-(N-succinocarboxamide)-imidazole <=> 1-(5'-Phosphoribosyl)-5-amino-4-imidazolecarboxamide. 1-(5'-Phosphoribosyl)-5-amino-4-(N-succinocarboxamide)-imidazole <=> Fumarate + 1-(5'-Phosphoribosyl)-5-amino-4-imidazolecarboxamide (R04559, EC 4.3.2.2). Catalysed by adenylosuccinate lyase: purB (A6F65_01434).
(10) 1-(5'-Phosphoribosyl)-5-amino-4-imidazolecarboxamide <=> 1-(5'-Phosphoribosyl)-5-formamido-4-imidazolecarboxamide. 10-Formyltetrahydrofolate + 1-(5'-Phosphoribosyl)-5-amino-4-imidazolecarboxamide <=> Tetrahydrofolate + 1-(5'-Phosphoribosyl)-5-formamido-4-imidazolecarboxamide (R04560, EC 2.1.2.3). Catalysed by phosphoribosylaminoimidazolecarboxamide formyltransferase / IMP cyclohydrolase: purH (A6F65_00530).
(11) 1-(5'-Phosphoribosyl)-5-formamido-4-imidazolecarboxamide <=> IMP. IMP + H2O <=> 1-(5'-Phosphoribosyl)-5-formamido-4-imidazolecarboxamide (R01127, EC 3.5.4.10). Catalysed by phosphoribosylaminoimidazolecarboxamide formyltransferase / IMP cyclohydrolase: purH.

[Histidine biosynthesis, PRPP => histidine (module M00026, complete in this genome)]
(1) 5-Phospho-alpha-D-ribose 1-diphosphate <=> 1-(5-Phospho-D-ribosyl)-ATP. 1-(5-Phospho-D-ribosyl)-ATP + Diphosphate <=> ATP + 5-Phospho-alpha-D-ribose 1-diphosphate (R01071, EC 2.4.2.17). Catalysed by ATP phosphoribosyltransferase: hisG (A6F65_01147); ATP phosphoribosyltransferase regulatory subunit: hisZ (A6F65_01076).
(2) 1-(5-Phospho-D-ribosyl)-ATP <=> Phosphoribosyl-AMP. 1-(5-Phospho-D-ribosyl)-ATP + H2O <=> Phosphoribosyl-AMP + Diphosphate (R04035, EC 3.6.1.31). Catalysed by phosphoribosyl-ATP pyrophosphohydrolase: hisE (A6F65_00987).
(3) Phosphoribosyl-AMP <=> 5-(5-Phospho-D-ribosylaminoformimino)-1-(5-phosphoribosyl)-imidazole-4-carboxamide. Phosphoribosyl-AMP + H2O <=> 5-(5-Phospho-D-ribosylaminoformimino)-1-(5-phosphoribosyl)-imidazole-4-carboxamide (R04037, EC 3.5.4.19). Catalysed by phosphoribosyl-AMP cyclohydrolase: A6F65_01721.
(4) 5-(5-Phospho-D-ribosylaminoformimino)-1-(5-phosphoribosyl)-imidazole-4-carboxamide <=> N-(5'-Phospho-D-1'-ribulosylformimino)-5-amino-1-(5''-phospho-D-ribosyl)-4-imidazolecarboxamide (R04640, EC 5.3.1.16). Catalysed by phosphoribosylformimino-5-aminoimidazole carboxamide ribotide isomerase: hisA (A6F65_00984).
(5) N-(5'-Phospho-D-1'-ribulosylformimino)-5-amino-1-(5''-phospho-D-ribosyl)-4-imidazolecarboxamide <=> D-erythro-1-(Imidazol-4-yl)glycerol 3-phosphate. N-(5'-Phospho-D-1'-ribulosylformimino)-5-amino-1-(5''-phospho-D-ribosyl)-4-imidazolecarboxamide + L-Glutamine <=> D-erythro-1-(Imidazol-4-yl)glycerol 3-phosphate + 1-(5'-Phosphoribosyl)-5-amino-4-imidazolecarboxamide + L-Glutamate (R04558, EC 4.3.2.10). Catalysed by imidazole glycerol-phosphate synthase subunit HisF: hisF (A6F65_00985); imidazole glycerol-phosphate synthase subunit HisH: hisH1 (A6F65_00983).
(6) D-erythro-1-(Imidazol-4-yl)glycerol 3-phosphate <=> 3-(Imidazol-4-yl)-2-oxopropyl phosphate. D-erythro-1-(Imidazol-4-yl)glycerol 3-phosphate <=> 3-(Imidazol-4-yl)-2-oxopropyl phosphate + H2O (R03457, EC 4.2.1.19). Catalysed by imidazoleglycerol-phosphate dehydratase: hisB (A6F65_00982).
(7) 3-(Imidazol-4-yl)-2-oxopropyl phosphate <=> L-Histidinol phosphate. L-Histidinol phosphate + 2-Oxoglutarate <=> 3-(Imidazol-4-yl)-2-oxopropyl phosphate + L-Glutamate (R03243, EC 2.6.1.9). Catalysed by histidinol-phosphate aminotransferase: hisC2 (A6F65_00752).
(8) L-Histidinol phosphate <=> L-Histidinol. L-Histidinol phosphate + H2O <=> L-Histidinol + Orthophosphate (R03013, EC 3.1.3.15). Catalysed by histidinol-phosphatase: hisN (A6F65_00299).
(9) L-Histidinol <=> L-Histidinal. L-Histidinol + NAD+ <=> L-Histidinal + NADH + H+ (R03012, EC 1.1.1.23). Catalysed by histidinol dehydrogenase: hisD (A6F65_01146).
(10) L-Histidinal <=> L-Histidine. L-Histidinal + H2O + NAD+ <=> L-Histidine + NADH + H+ (R01163, EC 1.1.1.23). Catalysed by histidinol dehydrogenase: hisD.

[Lysine biosynthesis, succinyl-DAP pathway, aspartate => lysine (module M00016, complete in this genome)]
(1) L-Aspartate <=> 4-Phospho-L-aspartate. ATP + L-Aspartate <=> ADP + 4-Phospho-L-aspartate (R00480, EC 2.7.2.4). Catalysed by aspartate kinase: ask (A6F65_00166).
(2) 4-Phospho-L-aspartate <=> L-Aspartate 4-semialdehyde. L-Aspartate 4-semialdehyde + Orthophosphate + NADP+ <=> 4-Phospho-L-aspartate + NADPH + H+ (R02291, EC 1.2.1.11). Catalysed by aspartate-semialdehyde dehydrogenase: asd2 (A6F65_01464).
(3) L-Aspartate 4-semialdehyde <=> (2S,4S)-4-Hydroxy-2,3,4,5-tetrahydrodipicolinate. L-Aspartate 4-semialdehyde + Pyruvate <=> (2S,4S)-4-Hydroxy-2,3,4,5-tetrahydrodipicolinate + H2O (R10147, EC 4.3.3.7). Catalysed by 4-hydroxy-tetrahydrodipicolinate synthase: dapA (A6F65_01385).
(4) (2S,4S)-4-Hydroxy-2,3,4,5-tetrahydrodipicolinate <=> 2,3,4,5-Tetrahydrodipicolinate. 2,3,4,5-Tetrahydrodipicolinate + NAD+ + H2O <=> (2S,4S)-4-Hydroxy-2,3,4,5-tetrahydrodipicolinate + NADH + H+ (R04198, EC 1.17.1.8). Catalysed by 4-hydroxy-tetrahydrodipicolinate reductase: dapB (A6F65_00006). Alternatively: 2,3,4,5-Tetrahydrodipicolinate + NADP+ + H2O <=> (2S,4S)-4-Hydroxy-2,3,4,5-tetrahydrodipicolinate + NADPH + H+ (R04199, EC 1.17.1.8). Catalysed by 4-hydroxy-tetrahydrodipicolinate reductase: dapB.
(5) 2,3,4,5-Tetrahydrodipicolinate <=> N-Succinyl-2-L-amino-6-oxoheptanedioate. Succinyl-CoA + 2,3,4,5-Tetrahydrodipicolinate + H2O <=> CoA + N-Succinyl-2-L-amino-6-oxoheptanedioate (R04365, EC 2.3.1.117). Catalysed by 2,3,4,5-tetrahydropyridine-2,6-dicarboxylate N-succinyltransferase: dapD (A6F65_00976).
(6) N-Succinyl-2-L-amino-6-oxoheptanedioate <=> N-Succinyl-LL-2,6-diaminoheptanedioate. N-Succinyl-LL-2,6-diaminoheptanedioate + 2-Oxoglutarate <=> N-Succinyl-2-L-amino-6-oxoheptanedioate + L-Glutamate (R04475, EC 2.6.1.17). Catalysed by acetylornithine/N-succinyldiaminopimelate aminotransferase: argD (A6F65_00283).
